AGORA2 Streptococcus agalactiae GB00919: Sulfur metabolism
Organism: Streptococcus agalactiae GB00919
5 reactions and 11 genes.

reaction | equation | compartment | EC | gene rule | PMID
ACOASL: S-Alkyl-L-cysteine S-oxide alkyl-sulfenate-lyase | S-Alkyl-L-cysteine S-oxide <=> 2-aminoacrylic acid + Alkyl sulfenate | cytosol | - | SAG0358_RS0102420 or WP_000568316.1 | -
H2O2OR: thiol-containing-reductant:hydroperoxide oxidoreductase | 2 Aryl thiol + Hydroperoxide <=> H2O + alcohol + Oxidized thiol-containing reductant (R-S-S-R) | cytosol | - | ahpC | -
MESAAOR: 2-mercaptoethanesulfonate,acetoacetate:NADP+ oxidoreductase | Acetoacetate + Coenzyme M + NADP+ <=> CO2 + NADPH + 2-(2-Oxopropylthio)ethanesulfonate | cytosol | - | WP_000272353.1 | -
TRDRr: Thioredoxin reductase (EC 1.8.1.9) | H+ + NADPH + Oxidized thioredoxin <=> NADP+ + Reduced thioredoxin | cytosol | 1.8.1.9 | SAG0358_RS0108015 or SAG0358_RS0110740 | -
TSULST: Thiosulfate thiol sulfurtransferase | 2 Reduced glutathione + thiosulfate(2-) <=> Oxidized glutathione + Hydrogen sulfide + Sulfite | cytosol | - | WP_000639603.1 or SAG0358_RS0111575 or WP_000638895.1 or WP_000173347.1 or WP_000863501.1 | -